Pathway: Pantothenate and CoA biosynthesis - Lysinibacillus sp. RS11
KEGG pathway lyr00770
Organism: Lysinibacillus sp. RS11 (Prokaryotes > Bacteria > Bacilli > Lysinibacillus)
Derived from the reference map by orthology, which does not show that the pathway is active here.
Only part of this genome's gene assignments is listed here.
Class: Metabolism > Metabolism of cofactors and vitamins

Pantothenate biosynthesis, valine/L-aspartate => pantothenate (module M00119, partly present):
1) L-Valine <=> 3-Methyl-2-oxobutanoic acid. Reaction R01214.
2) 3-Methyl-2-oxobutanoic acid => 2-Dehydropantoate. 5,10-Methylenetetrahydrofolate + 3-Methyl-2-oxobutanoic acid + H2O <=> Tetrahydrofolate + 2-Dehydropantoate (R01226, EC 2.1.2.11). Catalysed by 3-methyl-2-oxobutanoate hydroxymethyltransferase: panB (AB9L17_07570).
3) 2-Dehydropantoate <=> (R)-Pantoate. Reaction R02472.
4) New starting compound: L-Aspartate => beta-Alanine. L-Aspartate <=> beta-Alanine + CO2 (R00489, EC 4.1.1.11). Catalysed by aspartate 1-decarboxylase: panD (AB9L17_07580).
5) (R)-Pantoate + beta-Alanine => Pantothenate. ATP + (R)-Pantoate + beta-Alanine <=> AMP + Diphosphate + Pantothenate (R02473, EC 6.3.2.1). Catalysed by pantoate--beta-alanine ligase: panC (AB9L17_07575).

Further reactions:
* Pantetheine 4'-phosphate <=> Dephospho-CoA. ATP + Pantetheine 4'-phosphate <=> Diphosphate + Dephospho-CoA (R03035, EC 2.7.7.3). Catalysed by pantetheine-phosphate adenylyltransferase: coaD (AB9L17_04970).
* Pantothenate => D-4'-Phosphopantothenate. ATP + Pantothenate <=> ADP + D-4'-Phosphopantothenate (R03018, EC 2.7.1.33). Catalysed by type II pantothenate kinase: coaW (AB9L17_08290).
* CoA + Apo-[acyl-carrier protein] => Acyl-carrier protein + Adenosine 3',5'-bisphosphate. CoA + Apo-[acyl-carrier protein] <=> Adenosine 3',5'-bisphosphate + Acyl-carrier protein (R01625, EC 2.7.8.7). Catalysed by holo-[acyl-carrier protein] synthase: acpS (AB9L17_22700).
* Pyruvate => (S)-2-Acetolactate. (S)-2-Acetolactate + CO2 <=> 2 Pyruvate (R00226, EC 2.2.1.6). Catalysed by acetolactate synthase I/III small subunit: ilvN (AB9L17_14525).
* (S)-2-Acetolactate => (R)-2,3-Dihydroxy-3-methylbutanoate. (R)-2,3-Dihydroxy-3-methylbutanoate + NADP+ <=> (S)-2-Acetolactate + NADPH + H+ (R04439, EC 1.1.1.86). Catalysed by ketol-acid reductoisomerase: ilvC (AB9L17_14520).
* 5,6-Dihydrouracil <=> Uracil. 5,6-Dihydrouracil + NAD+ <=> Uracil + NADH + H+ (R00977, EC 1.3.1.1). Catalysed by dihydropyrimidine dehydrogenase (NAD+) subunit PreA: preA (AB9L17_07650).
* Pantetheine => Pantetheine 4'-phosphate. ATP + Pantetheine <=> ADP + Pantetheine 4'-phosphate (R02971, EC 2.7.1.33). Catalysed by type II pantothenate kinase: coaW.
* N-((R)-Pantothenoyl)-L-cysteine => (R)-4'-Phosphopantothenoyl-L-cysteine. ATP + N-((R)-Pantothenoyl)-L-cysteine <=> ADP + (R)-4'-Phosphopantothenoyl-L-cysteine (R04391, EC 2.7.1.33). Catalysed by type II pantothenate kinase: coaW.

Modules complete in this genome:
* Coenzyme A biosynthesis, pantothenate => CoA (M00120)
